D-Glutamine and D-glutamate metabolism in Bacteroides intestinalis
Subsystem of Bacteroides_intestinalis (ChildrenGutMicrobialGEMs), a genome-scale metabolic model of Bacteroides intestinalis. It holds 3 reactions.

1. L-Glutamate racemase (rxn00193), EC 5.1.1.3
   L-Glutamate <-> D-Glutamate  (cyrosol)

2. UDP-N-acetylmuramoyl-L-alanine:D-glutamate ligase(ADP-forming) (rxn02008), EC 6.3.2.9
   ATP + D-Glutamate + UDP-N-acetylmuramoyl-L-alanine -> H+ + ADP + Phosphate + UDP-N-acetylmuramoyl-L-alanyl-D-glutamate  (cyrosol)

3. UDP-N-acetylmuramate:L-alanine ligase (ADP-forming) (rxn02286), EC 6.3.2.8
   ATP + L-Alanine + UDP-MurNAc -> H+ + ADP + Phosphate + UDP-N-acetylmuramoyl-L-alanine  (cyrosol)